Reactions with no subsystem in Yarrowia lipolytica (part 3 of 4)
Subsystem of v4.1.2 (Halion1/dFBA-Y.lipo), a genome-scale metabolic model of Yarrowia lipolytica. It holds 668 reactions and 183 genes.

313. D-arabinose 1-dehydrogenase (NADP), EC 1.1.1.117
   D-arabinose + NADP(+) -> D-arabinono-1,4-lactone + H+ + NADPH  (cytoplasm)
   Genes: YALI0A15906g or YALI0B07117g or YALI0B21780g or YALI0C09119g or YALI0C13508g or YALI0D04092g or YALI0E18348g or YALI0F06974g

314. D-erythrose 4-phosphate transport
   D-erythrose 4-phosphate [cytoplasm] <-> D-erythrose 4-phosphate [mitochondrion]
   Note: Modeling reaction required for intercellular transport, gene unknown

315. D-sorbitol transport
   D-glucitol [extracellular] <-> D-glucitol [cytoplasm]
   Note: Modeling reaction required for intercellular transport, gene unknown

316. D-xylose transport
   D-xylose [extracellular] <-> D-xylose [cytoplasm]
   Note: Modeling reaction required for intercellular transport, gene unknown

317. deamino-NAD+ diffusion
   deamido-NAD(+) [cytoplasm] <-> deamido-NAD(+) [nucleus]
   Note: Modeling reaction required for intercellular transport, gene unknown

318. deoxycytidine transport
   deoxycytidine [extracellular] -> deoxycytidine [cytoplasm]
   Note: Modeling reaction required for intercellular transport, gene unknown

319. deoxyuridine transport
   2'-deoxyuridine [extracellular] -> 2'-deoxyuridine [cytoplasm]
   Note: Modeling reaction required for intercellular transport, gene unknown

320. dGDP transport
   dGDP [cytoplasm] <-> dGDP [nucleus]
   Note: Modeling reaction required for intercellular transport, gene unknown

321. dihydrofolate transport
   dihydrofolic acid [cytoplasm] <-> dihydrofolic acid [mitochondrion]
   Note: Modeling reaction required for intercellular transport, gene unknown

322. dihydropteroate transport
   7,8-dihydropteroate [cytoplasm] <-> 7,8-dihydropteroate [mitochondrion]
   Note: Modeling reaction required for intercellular transport, gene unknown

323. dihydroxyacetone phosphate transport
   dihydroxyacetone phosphate [mitochondrion] <-> dihydroxyacetone phosphate [cytoplasm]
   Evidence: PMID 22672422
   Note: Modeling reaction required for intercellular transport, gene unknown

324. dihydroxyacetone phosphate transport, cytoplasm-ER membrane
   dihydroxyacetone phosphate [cytoplasm] <-> dihydroxyacetone phosphate [endoplasmic reticulum membrane]
   Note: Modeling reaction required for intercellular transport, gene unknown

325. dihydroxyacetone phosphate transport, cytoplasm-lipid particle
   dihydroxyacetone phosphate [cytoplasm] <-> dihydroxyacetone phosphate [lipid particle]
   Note: Modeling reaction required for intercellular transport, gene unknown

326. diphosphate transport
   diphosphate [cytoplasm] <-> diphosphate [peroxisome]
   Note: Modeling reaction required for intercellular transport, gene unknown

327. dolichol phosphate transport
   dolichyl phosphate [cytoplasm] <-> dolichyl phosphate [endoplasmic reticulum]
   Note: Modeling reaction required for intercellular transport, gene unknown

328. dUDP diffusion
   dUDP [cytoplasm] <-> dUDP [nucleus]
   Note: Modeling reaction required for intercellular transport, gene unknown

329. dUMP transport
   dUMP [cytoplasm] <-> dUMP [nucleus]
   Note: Modeling reaction required for intercellular transport, gene unknown

330. farnesyl diphosphate transport
   farnesyl diphosphate [cytoplasm] <-> farnesyl diphosphate [mitochondrion]
   Note: Modeling reaction required for intercellular transport, gene unknown

331. myristate (n-C14:0) transport
   myristate [extracellular] <-> myristate [cytoplasm]
   Note: Modeling reaction required for intercellular transport, gene unknown

332. fatty acid transport
   myristate [cytoplasm] <-> myristate [peroxisome]
   Note: Modeling reaction required for intercellular transport, gene unknown

333. myristate transport, cytoplasm-ER membrane
   myristate [cytoplasm] <-> myristate [endoplasmic reticulum membrane]
   Note: Modeling reaction required for intercellular transport, gene unknown

334. myristate transport, ER membrane-lipid particle
   myristate [endoplasmic reticulum membrane] <-> myristate [lipid particle]
   Note: Modeling reaction required for intercellular transport, gene unknown

335. formate transport
   formate [mitochondrion] -> formate [cytoplasm]
   Note: Modeling reaction required for intercellular transport, gene unknown

336. formate transport
   formate [extracellular] <-> formate [cytoplasm]
   Note: Modeling reaction required for intercellular transport, gene unknown

337. fumarate(2-) exchange
   fumarate ->  (extracellular)
   Genes: YALI0E32901g or YALI0C15488g
   Note: Modeling reaction

338. GDP transport
   GDP [Golgi] <-> GDP [cytoplasm]
   Note: Modeling reaction required for intercellular transport, gene unknown

339. GDP transport
   GDP [cytoplasm] <-> GDP [nucleus]
   Note: Modeling reaction required for intercellular transport, gene unknown

340. glucose transport, vacuolar
   D-glucose [cytoplasm] <-> D-glucose [vacuole]
   Note: Modeling reaction required for intercellular transport, gene unknown

341. glycerol-3-phosphate shuttle
   glycerol 3-phosphate [cytoplasm] <-> glycerol 3-phosphate [mitochondrion]
   Evidence: PMID 22672422
   Note: Modeling reaction required for intercellular transport, gene unknown

342. glycerol 3-phosphate transport, mitochondrion-mitochondrial membrane
   glycerol 3-phosphate [mitochondrion] <-> glycerol 3-phosphate [mitochondrial membrane]
   Note: Modeling reaction required for intercellular transport, gene unknown

343. glycoaldehyde transport
   glycolaldehyde [extracellular] <-> glycolaldehyde [cytoplasm]
   Note: Modeling reaction required for intercellular transport, gene unknown

344. glycoaldehyde transport
   glycolaldehyde [cytoplasm] <-> glycolaldehyde [mitochondrion]
   Note: Modeling reaction required for intercellular transport, gene unknown

345. glyoxylate transport
   glyoxylate [cytoplasm] <-> glyoxylate [extracellular]
   Note: Modeling reaction required for intercellular transport, gene unknown

346. glyoxylate transport
   glyoxylate [cytoplasm] <-> glyoxylate [peroxisome]
   Note: Modeling reaction required for intercellular transport, gene unknown

347. guanosine transport
   guanosine [extracellular] -> guanosine [cytoplasm]
   Note: Modeling reaction required for intercellular transport, gene unknown

348. H+ diffusion
   H+ [extracellular] -> H+ [cytoplasm]
   Note: Modeling reaction required for intercellular transport, gene unknown

349. H+ diffusion
   H+ [cytoplasm] <-> H+ [endoplasmic reticulum]
   Note: Modeling reaction required for intercellular transport, gene unknown

350. H+ diffusion
   H+ [cytoplasm] <-> H+ [Golgi]
   Note: Modeling reaction required for intercellular transport, gene unknown

351. H+ diffusion
   H+ [cytoplasm] <-> H+ [lipid particle]
   Note: Modeling reaction required for intercellular transport, gene unknown

352. H+ diffusion
   H+ [cytoplasm] <-> H+ [nucleus]
   Note: Modeling reaction required for intercellular transport, gene unknown

353. H+ diffusion
   H+ [cytoplasm] <-> H+ [peroxisome]
   Note: Modeling reaction required for intercellular transport, gene unknown

354. H+ diffusion
   H+ [cytoplasm] <-> H+ [vacuole]
   Note: Modeling reaction required for intercellular transport, gene unknown

355. hexadecanoate (n-C16:0) transport
   palmitate [extracellular] <-> palmitate [cytoplasm]
   Note: Modeling reaction required for intercellular transport, gene unknown

356. fatty acid transport
   palmitate [cytoplasm] <-> palmitate [peroxisome]
   Note: Modeling reaction required for intercellular transport, gene unknown

357. palmitate transport, cytoplasm-ER membrane
   palmitate [cytoplasm] <-> palmitate [endoplasmic reticulum membrane]
   Note: Modeling reaction required for intercellular transport, gene unknown

358. hexadecanoate (n-C16:0) transport, cytoplasm-lipid particle
   palmitate [cytoplasm] <-> palmitate [lipid particle]
   Note: Modeling reaction required for intercellular transport, gene unknown

359. palmitate transport, cell envelope-cytoplasm
   palmitate [cell envelope] <-> palmitate [cytoplasm]
   Note: Modeling reaction required for intercellular transport, gene unknown

360. palmitate transport, mitochondrial membrane-cytoplasm
   palmitate [mitochondrial membrane] <-> palmitate [cytoplasm]
   Note: Modeling reaction required for intercellular transport, gene unknown

361. hexadecenoate (n-C16:1) transport
   palmitoleate [extracellular] <-> palmitoleate [cytoplasm]
   Note: Modeling reaction required for intercellular transport, gene unknown

362. fatty acid transport
   palmitoleate [cytoplasm] <-> palmitoleate [peroxisome]
   Note: Modeling reaction required for intercellular transport, gene unknown

363. palmitoleate transport, cytoplasm-ER membrane
   palmitoleate [cytoplasm] <-> palmitoleate [endoplasmic reticulum membrane]
   Note: Modeling reaction required for intercellular transport, gene unknown

364. hexadecenoate (n-C16:1) transport, cytoplasm-lipid particle
   palmitoleate [cytoplasm] <-> palmitoleate [lipid particle]
   Note: Modeling reaction required for intercellular transport, gene unknown

365. palmitoleate transport, cell envelope-cytoplasm
   palmitoleate [cell envelope] <-> palmitoleate [cytoplasm]
   Note: Modeling reaction required for intercellular transport, gene unknown

366. hydrogen peroxide transport
   hydrogen peroxide [cytoplasm] <-> hydrogen peroxide [nucleus]
   Note: Modeling reaction required for intercellular transport, gene unknown

367. hydroxymethylglutaryl-CoA transport
   3-hydroxy-3-methylglutaryl-CoA [cytoplasm] <-> 3-hydroxy-3-methylglutaryl-CoA [mitochondrion]
   Note: Modeling reaction required for intercellular transport, gene unknown

368. hypoxanthine transport
   hypoxanthine [extracellular] <-> hypoxanthine [cytoplasm]
   Note: Modeling reaction required for intercellular transport, gene unknown

369. indole-3-acetaldehyde transport
   indol-3-ylacetaldehyde [cytoplasm] <-> indol-3-ylacetaldehyde [mitochondrion]
   Note: Modeling reaction required for intercellular transport, gene unknown

370. indole-3-acetaldehyde transport
   indol-3-ylacetaldehyde [cytoplasm] <-> indol-3-ylacetaldehyde [extracellular]
   Note: Modeling reaction required for intercellular transport, gene unknown

371. indole-3-acetate transport
   indole-3-acetate [cytoplasm] <-> indole-3-acetate [mitochondrion]
   Note: Modeling reaction required for intercellular transport, gene unknown

372. inosine transport
   inosine [extracellular] -> inosine [cytoplasm]
   Note: Modeling reaction required for intercellular transport, gene unknown

373. IPC transport
   inositol-P-ceramide A (C24) [Golgi] <-> inositol-P-ceramide A (C24) [endoplasmic reticulum]
   Note: Modeling reaction required for intercellular transport, gene unknown

374. IPC transport
   inositol-P-ceramide B (C24) [Golgi] <-> inositol-P-ceramide B (C24) [endoplasmic reticulum]
   Note: Modeling reaction required for intercellular transport, gene unknown

375. IPC transport
   inositol-P-ceramide B' (C24) [Golgi] <-> inositol-P-ceramide B' (C24) [endoplasmic reticulum]
   Note: Modeling reaction required for intercellular transport, gene unknown

376. IPC transport
   inositol-P-ceramide C (C24) [Golgi] <-> inositol-P-ceramide C (C24) [endoplasmic reticulum]
   Note: Modeling reaction required for intercellular transport, gene unknown

377. IPC transport
   inositol-P-ceramide D (C24) [Golgi] <-> inositol-P-ceramide D (C24) [endoplasmic reticulum]
   Note: Modeling reaction required for intercellular transport, gene unknown

378. IPC transport
   inositol-P-ceramide A (C26) [Golgi] <-> inositol-P-ceramide A (C26) [endoplasmic reticulum]
   Note: Modeling reaction required for intercellular transport, gene unknown

379. IPC transport
   inositol-P-ceramide B (C26) [Golgi] <-> inositol-P-ceramide B (C26) [endoplasmic reticulum]
   Note: Modeling reaction required for intercellular transport, gene unknown

380. IPC transport
   inositol-P-ceramide B' (C26) [Golgi] <-> inositol-P-ceramide B' (C26) [endoplasmic reticulum]
   Note: Modeling reaction required for intercellular transport, gene unknown

381. IPC transport
   inositol-P-ceramide C (C26) [Golgi] <-> inositol-P-ceramide C (C26) [endoplasmic reticulum]
   Note: Modeling reaction required for intercellular transport, gene unknown

382. IPC transport
   inositol-P-ceramide D (C26) [Golgi] <-> inositol-P-ceramide D (C26) [endoplasmic reticulum]
   Note: Modeling reaction required for intercellular transport, gene unknown

383. L-alanine transport
   L-alanine [mitochondrion] -> L-alanine [cytoplasm]
   Note: Modeling reaction required for intercellular transport, gene unknown

384. L-arabinitol transport
   L-arabinitol [extracellular] <-> L-arabinitol [cytoplasm]
   Note: Modeling reaction required for intercellular transport, gene unknown

385. L-arabinoase transport
   L-arabinose [extracellular] <-> L-arabinose [cytoplasm]
   Note: Modeling reaction required for intercellular transport, gene unknown

386. L-carnitine transport
   (R)-carnitine [mitochondrion] -> (R)-carnitine [cytoplasm]
   Note: Modeling reaction required for intercellular transport, gene unknown

387. L-erythro-4-hydroxyglutamate transport
   erythro-4-hydroxy-L-glutamic acid [cytoplasm] <-> erythro-4-hydroxy-L-glutamic acid [mitochondrion]
   Note: Modeling reaction required for intercellular transport, gene unknown

388. L-erythro-4-hydroxyglutamate transport
   erythro-4-hydroxy-L-glutamic acid [cytoplasm] <-> erythro-4-hydroxy-L-glutamic acid [peroxisome]
   Note: Modeling reaction required for intercellular transport, gene unknown

389. L-glutamate 5-semialdehyde dehydratase
   L-glutamic 5-semialdehyde <-> 1-pyrroline-5-carboxylate + H+ + H2O  (cytoplasm)
   Note: Identified by MENECO to produce biomass components

390. L-homoserine transport
   L-homoserine [extracellular] <-> L-homoserine [cytoplasm]
   Note: Modeling reaction required for intercellular transport, gene unknown

391. L-isoleucine transport
   L-isoleucine [mitochondrion] -> L-isoleucine [cytoplasm]
   Note: Modeling reaction required for intercellular transport, gene unknown

392. L-sorbitol transport
   L-glucitol [extracellular] <-> L-glucitol [cytoplasm]
   Note: Modeling reaction required for intercellular transport, gene unknown

393. L-sorbose transport
   L-sorbose [extracellular] <-> L-sorbose [cytoplasm]
   Note: Modeling reaction required for intercellular transport, gene unknown

394. M(IP)2C transport
   inositol phosphomannosylinositol phosphoceramide A (C24) [Golgi] <-> inositol phosphomannosylinositol phosphoceramide A (C24) [endoplasmic reticulum]
   Note: Modeling reaction required for intercellular transport, gene unknown

395. M(IP)2C transport
   inositol phosphomannosylinositol phosphoceramide B (C24) [Golgi] <-> inositol phosphomannosylinositol phosphoceramide B (C24) [endoplasmic reticulum]
   Note: Modeling reaction required for intercellular transport, gene unknown

396. M(IP)2C transport
   inositol phosphomannosylinositol phosphoceramide B' (C24) [Golgi] <-> inositol phosphomannosylinositol phosphoceramide B' (C24) [endoplasmic reticulum]
   Note: Modeling reaction required for intercellular transport, gene unknown

397. M(IP)2C transport
   inositol phosphomannosylinositol phosphoceramide C (C24) [Golgi] <-> inositol phosphomannosylinositol phosphoceramide C (C24) [endoplasmic reticulum]
   Note: Modeling reaction required for intercellular transport, gene unknown

398. M(IP)2C transport
   inositol phosphomannosylinositol phosphoceramide D (C24) [Golgi] <-> inositol phosphomannosylinositol phosphoceramide D (C24) [endoplasmic reticulum]
   Note: Modeling reaction required for intercellular transport, gene unknown

399. M(IP)2C transport
   inositol phosphomannosylinositol phosphoceramide A (C26) [Golgi] <-> inositol phosphomannosylinositol phosphoceramide A (C26) [endoplasmic reticulum]
   Note: Modeling reaction required for intercellular transport, gene unknown

400. M(IP)2C transport
   inositol phosphomannosylinositol phosphoceramide B (C26) [Golgi] <-> inositol phosphomannosylinositol phosphoceramide B (C26) [endoplasmic reticulum]
   Note: Modeling reaction required for intercellular transport, gene unknown

401. M(IP)2C transport
   inositol phosphomannosylinositol phosphoceramide B' (C26) [Golgi] <-> inositol phosphomannosylinositol phosphoceramide B' (C26) [endoplasmic reticulum]
   Note: Modeling reaction required for intercellular transport, gene unknown

402. M(IP)2C transport
   inositol phosphomannosylinositol phosphoceramide C (C26) [Golgi] <-> inositol phosphomannosylinositol phosphoceramide C (C26) [endoplasmic reticulum]
   Note: Modeling reaction required for intercellular transport, gene unknown

403. M(IP)2C transport
   inositol phosphomannosylinositol phosphoceramide D (C26) [Golgi] <-> inositol phosphomannosylinositol phosphoceramide D (C26) [endoplasmic reticulum]
   Note: Modeling reaction required for intercellular transport, gene unknown

404. mannan transport
   mannan [cytoplasm] <-> mannan [endoplasmic reticulum]
   Note: Modeling reaction required for intercellular transport, gene unknown

405. methionine transport
   L-methionine [mitochondrion] -> L-methionine [cytoplasm]
   Note: Modeling reaction required for intercellular transport, gene unknown

406. MIPC transport
   mannosylinositol phosphorylceramide A (C24) [Golgi] <-> mannosylinositol phosphorylceramide A (C24) [endoplasmic reticulum]
   Note: Modeling reaction required for intercellular transport, gene unknown

407. MIPC transport
   mannosylinositol phosphorylceramide B (C24) [Golgi] <-> mannosylinositol phosphorylceramide B (C24) [endoplasmic reticulum]
   Note: Modeling reaction required for intercellular transport, gene unknown

408. MIPC transport
   mannosylinositol phosphorylceramide B' (C24) [Golgi] <-> mannosylinositol phosphorylceramide B' (C24) [endoplasmic reticulum]
   Note: Modeling reaction required for intercellular transport, gene unknown

409. MIPC transport
   mannosylinositol phosphorylceramide C (C24) [Golgi] <-> mannosylinositol phosphorylceramide C (C24) [endoplasmic reticulum]
   Note: Modeling reaction required for intercellular transport, gene unknown

410. MIPC transport
   mannosylinositol phosphorylceramide D (C24) [Golgi] <-> mannosylinositol phosphorylceramide D (C24) [endoplasmic reticulum]
   Note: Modeling reaction required for intercellular transport, gene unknown

411. MIPC transport
   mannosylinositol phosphorylceramide A (C26) [Golgi] <-> mannosylinositol phosphorylceramide A (C26) [endoplasmic reticulum]
   Note: Modeling reaction required for intercellular transport, gene unknown

412. MIPC transport
   mannosylinositol phosphorylceramide B (C26) [Golgi] <-> mannosylinositol phosphorylceramide B (C26) [endoplasmic reticulum]
   Note: Modeling reaction required for intercellular transport, gene unknown

413. MIPC transport
   mannosylinositol phosphorylceramide B' (C26) [Golgi] <-> mannosylinositol phosphorylceramide B' (C26) [endoplasmic reticulum]
   Note: Modeling reaction required for intercellular transport, gene unknown

414. MIPC transport
   mannosylinositol phosphorylceramide C (C26) [Golgi] <-> mannosylinositol phosphorylceramide C (C26) [endoplasmic reticulum]
   Note: Modeling reaction required for intercellular transport, gene unknown

415. MIPC transport
   mannosylinositol phosphorylceramide D (C26) [Golgi] <-> mannosylinositol phosphorylceramide D (C26) [endoplasmic reticulum]
   Note: Modeling reaction required for intercellular transport, gene unknown

416. NADPH transport
   NADPH [cytoplasm] <-> NADPH [endoplasmic reticulum]
   Note: Modeling reaction required for intercellular transport, gene unknown

417. NH3 transport
   ammonium [cytoplasm] <-> ammonium [mitochondrion]
   Note: Modeling reaction required for intercellular transport, gene unknown

418. nicotinamide diffusion
   nicotinamide [cytoplasm] <-> nicotinamide [nucleus]
   Note: Modeling reaction required for intercellular transport, gene unknown

419. NMN transport
   NMN [extracellular] -> NMN [cytoplasm]
   Note: Modeling reaction required for intercellular transport, gene unknown

420. NMN transport
   NMN [cytoplasm] <-> NMN [nucleus]
   Note: Modeling reaction required for intercellular transport, gene unknown

421. NMN transport
   NMN [cytoplasm] <-> NMN [peroxisome]
   Note: Modeling reaction required for intercellular transport, gene unknown

422. O2 transport
   oxygen [cytoplasm] <-> oxygen [endoplasmic reticulum]
   Note: Modeling reaction required for intercellular transport, gene unknown

423. O2 transport
   oxygen [cytoplasm] <-> oxygen [mitochondrion]
   Note: Modeling reaction required for intercellular transport, gene unknown

424. O2 transport
   oxygen [extracellular] <-> oxygen [cytoplasm]
   Note: Modeling reaction required for intercellular transport, gene unknown

425. O2 transport
   oxygen [cytoplasm] <-> oxygen [peroxisome]
   Note: Modeling reaction required for intercellular transport, gene unknown

426. octadecanoate (n-C18:0) transport
   stearate [extracellular] <-> stearate [cytoplasm]
   Note: Modeling reaction required for intercellular transport, gene unknown

427. octadecanoate (n-C18:0) transport
   stearate [cytoplasm] <-> stearate [peroxisome]
   Evidence: PMID 8993619
   Note: Modeling reaction required for intercellular transport, gene unknown

428. stearate transport, cytoplasm-ER membrane
   stearate [cytoplasm] <-> stearate [endoplasmic reticulum membrane]
   Note: Modeling reaction required for intercellular transport, gene unknown

429. octadecanoate (n-C18:0) transport, cytoplasm-lipid particle
   stearate [cytoplasm] <-> stearate [lipid particle]
   Note: Modeling reaction required for intercellular transport, gene unknown

430. stearate transport, cell envelope-cytoplasm
   stearate [cell envelope] <-> stearate [cytoplasm]
   Note: Modeling reaction required for intercellular transport, gene unknown

431. stearate transport, mitochondrial membrane-cytoplasm
   stearate [mitochondrial membrane] <-> stearate [cytoplasm]
   Note: Modeling reaction required for intercellular transport, gene unknown

432. oxaloacetate transport
   oxaloacetate [cytoplasm] <-> oxaloacetate [extracellular]
   Note: Modeling reaction required for intercellular transport, gene unknown

433. palmitoyl-CoA transport
   palmitoyl-CoA [cytoplasm] <-> palmitoyl-CoA [endoplasmic reticulum]
   Note: Modeling reaction required for intercellular transport, gene unknown

434. panthetheine 4'-phosphate transport
   pantetheine 4'-phosphate [cytoplasm] <-> pantetheine 4'-phosphate [mitochondrion]
   Note: Modeling reaction required for intercellular transport, gene unknown

435. phenylacetaldehyde transport
   phenylacetaldehyde [cytoplasm] <-> phenylacetaldehyde [extracellular]
   Note: Modeling reaction required for intercellular transport, gene unknown

436. phenylacetaldehyde transport
   phenylacetaldehyde [cytoplasm] <-> phenylacetaldehyde [mitochondrion]
   Note: Modeling reaction required for intercellular transport, gene unknown

437. phosphate transport
   phosphate [cytoplasm] <-> phosphate [vacuole]
   Note: Modeling reaction required for intercellular transport, gene unknown

438. protoporphyrinogen IX transport
   protoporphyrinogen [cytoplasm] <-> protoporphyrinogen [mitochondrion]
   Note: Modeling reaction required for intercellular transport, gene unknown

439. PRPP transport
   PRPP [cytoplasm] <-> PRPP [mitochondrion]
   Note: Modeling reaction required for intercellular transport, gene unknown

440. pyrophosphate transport
   diphosphate [cytoplasm] <-> diphosphate [mitochondrion]
   Note: Modeling reaction required for intercellular transport, gene unknown

441. quinolinate transport
   quinolinate [cytoplasm] <-> quinolinate [mitochondrion]
   Note: Modeling reaction required for intercellular transport, gene unknown

442. reduced thioredoxin transport
   TRX1 [cytoplasm] <-> TRX1 [peroxisome]
   Note: Modeling reaction required for intercellular transport, gene unknown

443. riboflavin transport
   riboflavin [extracellular] -> riboflavin [cytoplasm]
   Note: Modeling reaction required for intercellular transport, gene unknown

444. riboflavin transport
   riboflavin [cytoplasm] -> riboflavin [mitochondrion]
   Note: Modeling reaction required for intercellular transport, gene unknown

445. ribose transporter
   D-ribose [extracellular] -> D-ribose [cytoplasm]
   Note: Modeling reaction required for intercellular transport, gene unknown

446. squalene transport
   squalene [cytoplasm] <-> squalene [endoplasmic reticulum]
   Note: Modeling reaction required for intercellular transport, gene unknown

447. squalene-2,3-epoxide transport
   (S)-2,3-epoxysqualene [endoplasmic reticulum] <-> (S)-2,3-epoxysqualene [cytoplasm]
   Note: Modeling reaction required for intercellular transport, gene unknown

448. thymidine transport
   thymidine [extracellular] -> thymidine [cytoplasm]
   Note: Modeling reaction required for intercellular transport, gene unknown

449. trehalose transporter
   H+ [cytoplasm] + trehalose [cytoplasm] <-> H+ [extracellular] + trehalose [extracellular]
   Genes: YALI0A14212g or YALI0B00396g
   Evidence: PMID 10957961
   Note: Reaction included due to orthology with S. cerevisiae gene, added by getModelFromHomology

450. trehalose vacuolar transport
   trehalose [cytoplasm] <-> trehalose [vacuole]
   Note: Modeling reaction required for intercellular transport, gene unknown

451. tryptophol transport
   tryptophol [cytoplasm] <-> tryptophol [extracellular]
   Note: Modeling reaction required for intercellular transport, gene unknown

452. tryptophol transport
   tryptophol [cytoplasm] <-> tryptophol [mitochondrion]
   Note: Modeling reaction required for intercellular transport, gene unknown

453. water diffusion
   H2O [cytoplasm] <-> H2O [endoplasmic reticulum]
   Note: Modeling reaction required for intercellular transport, gene unknown

454. water diffusion
   H2O [cytoplasm] <-> H2O [Golgi]
   Note: Modeling reaction required for intercellular transport, gene unknown

455. water diffusion
   H2O [cytoplasm] <-> H2O [mitochondrion]
   Note: Modeling reaction required for intercellular transport, gene unknown

456. water diffusion
   H2O [cytoplasm] <-> H2O [nucleus]
   Note: Modeling reaction required for intercellular transport, gene unknown

457. water diffusion
   H2O [cytoplasm] <-> H2O [peroxisome]
   Note: Modeling reaction required for intercellular transport, gene unknown

458. water diffusion
   H2O [cytoplasm] <-> H2O [vacuole]
   Note: Modeling reaction required for intercellular transport, gene unknown

459. xanthine transport
   9H-xanthine [extracellular] <-> 9H-xanthine [cytoplasm]
   Note: Modeling reaction required for intercellular transport, gene unknown

460. xanthine phosphoribosyltransferase, EC 2.4.2.-
   9H-xanthine + PRPP -> diphosphate + xanthosine-5-phosphate  (cytoplasm)
   Genes: YALI0E16753g
   Note: Reaction included due to orthology and bidirectional BLAST with S. cerevisiae gene, added by getModelFromHomology

461. xanthosine transport
   xanthosine [extracellular] -> xanthosine [cytoplasm]
   Note: Modeling reaction required for intercellular transport, gene unknown

462. xylitol transport
   xylitol [extracellular] <-> xylitol [cytoplasm]
   Note: Modeling reaction required for intercellular transport, gene unknown

463. coenzyme A transport
   coenzyme A [cytoplasm] <-> coenzyme A [lipid particle]
   Evidence: PMID 22672422
   Note: Modeling reaction required for intercellular transport, gene unknown

464. 14-demethyllanosterol transport
   14-demethyllanosterol [extracellular] <-> 14-demethyllanosterol [cytoplasm]
   Note: Modeling reaction required for intercellular transport, gene unknown

465. ergosta-5,7,22,24(28)-tetraen-3beta-ol transport
   ergosta-5,7,22,24(28)-tetraen-3beta-ol [extracellular] <-> ergosta-5,7,22,24(28)-tetraen-3beta-ol [cytoplasm]
   Note: Modeling reaction required for intercellular transport, gene unknown

466. ergosta-5,6,22,24,(28)-tetraen-3beta-ol transport
   ergosta-5,7,22,24(28)-tetraen-3beta-ol [cytoplasm] <-> ergosta-5,7,22,24(28)-tetraen-3beta-ol [endoplasmic reticulum]
   Note: Modeling reaction required for intercellular transport, gene unknown

467. 3-hydroxyacyl-thioester dehydratase (trans-but-2-enoyl-ACP), EC 4.2.1.-
   3-hydroxybutanoyl-ACP <-> H2O + trans-but-2-enoyl-ACP  (mitochondrion)
   Genes: YALI0A19096g
   Evidence: PMID 15387819
   Note: Reaction included due to orthology with S. cerevisiae gene, added by getModelFromHomology

468. 3-hydroxyacyl-thioester dehydratase (trans-hex-2-enoyl-ACP), EC 4.2.1.-
   3-hydroxyhexanoyl-ACP <-> H2O + trans-hex-2-enoyl-ACP  (mitochondrion)
   Genes: YALI0A19096g
   Evidence: PMID 15387819
   Note: Reaction included due to orthology with S. cerevisiae gene, added by getModelFromHomology

469. 3-hydroxyacyl-thioester dehydratase (trans-oct-2-enoyl-ACP), EC 4.2.1.-
   3-hydroxyoctanoyl-ACP <-> H2O + trans-oct-2-enoyl-ACP  (mitochondrion)
   Genes: YALI0A19096g
   Evidence: PMID 15387819
   Note: Reaction included due to orthology with S. cerevisiae gene, added by getModelFromHomology

470. octanoate (n-C8:0) transport
   octanoate [extracellular] <-> octanoate [cytoplasm]
   Note: Modeling reaction required for intercellular transport, gene unknown

471. fatty acid transport
   octanoate [cytoplasm] <-> octanoate [peroxisome]
   Note: Modeling reaction required for intercellular transport, gene unknown

472. decanoate (n-C10:0) transport
   decanoate [extracellular] <-> decanoate [cytoplasm]
   Note: Modeling reaction required for intercellular transport, gene unknown

473. fatty acid transport
   decanoate [cytoplasm] <-> decanoate [peroxisome]
   Note: Modeling reaction required for intercellular transport, gene unknown

474. laurate (n-C12:0) transport
   laurate [extracellular] <-> laurate [cytoplasm]
   Note: Modeling reaction required for intercellular transport, gene unknown

475. fatty acid transport
   laurate [cytoplasm] <-> laurate [peroxisome]
   Note: Modeling reaction required for intercellular transport, gene unknown

476. laurate transport, cytoplasm-ER membrane
   laurate [cytoplasm] <-> laurate [endoplasmic reticulum membrane]
   Note: Modeling reaction required for intercellular transport, gene unknown

477. laurate transport, ER membrane-lipid particle
   laurate [endoplasmic reticulum membrane] <-> laurate [lipid particle]
   Note: Modeling reaction required for intercellular transport, gene unknown

478. butyrate (n-C4:0) transport
   butyrate [extracellular] <-> butyrate [cytoplasm]
   Note: Modeling reaction required for intercellular transport, gene unknown

479. butyrate (n-C4:0) transport, cytoplasm-peroxisome
   butyrate [cytoplasm] <-> butyrate [peroxisome]
   Note: Modeling reaction required for intercellular transport, gene unknown

480. hexanoate (n-C6:0) transport
   hexanoate [extracellular] <-> hexanoate [cytoplasm]
   Note: Modeling reaction required for intercellular transport, gene unknown

481. hexanoate (n-C6:0) transport, cytoplasm-peroxisome
   hexanoate [cytoplasm] <-> hexanoate [peroxisome]
   Note: Modeling reaction required for intercellular transport, gene unknown

482. octadecenoate (n-C18:1) transport
   oleate [extracellular] <-> oleate [cytoplasm]
   Note: Modeling reaction required for intercellular transport, gene unknown

483. octadecenoate (n-C18:1) transport, cytoplasm-peroxisome
   oleate [cytoplasm] <-> oleate [peroxisome]
   Note: Modeling reaction required for intercellular transport, gene unknown

484. oleate transport, cytoplasm-ER membrane
   oleate [cytoplasm] <-> oleate [endoplasmic reticulum membrane]
   Note: Modeling reaction required for intercellular transport, gene unknown

485. octadecenoate (n-C18:1) transport, cytoplasm-lipid particle
   oleate [cytoplasm] <-> oleate [lipid particle]
   Note: Modeling reaction required for intercellular transport, gene unknown

486. oleate transport, cell envelope-cytoplasm
   oleate [cell envelope] <-> oleate [cytoplasm]
   Note: Modeling reaction required for intercellular transport, gene unknown

487. fatty-acid--CoA ligase (behenate), ER membrane
   coenzyme A + ATP + behenate <-> docosanoyl-CoA + AMP + diphosphate  (endoplasmic reticulum membrane)
   Genes: YALI0E16016g
   Evidence: PMID 22345606
   Note: Reaction included due to orthology and bidirectional BLAST with S. cerevisiae gene, added by getModelFromHomology

488. docosanoyl-CoA transport, cytoplasm-ER membrane
   docosanoyl-CoA [cytoplasm] <-> docosanoyl-CoA [endoplasmic reticulum membrane]
   Note: Modeling reaction required for intercellular transport, gene unknown

489. fatty-acid--CoA ligase (behenate), lipid particle
   coenzyme A + ATP + behenate <-> diphosphate + AMP + docosanoyl-CoA  (lipid particle)
   Genes: YALI0E16016g
   Evidence: PMID 22345606
   Note: Reaction included due to orthology and bidirectional BLAST with S. cerevisiae gene, added by getModelFromHomology

490. docosanoyl-CoA transport, lipid particle-cytoplasm
   docosanoyl-CoA [lipid particle] <-> docosanoyl-CoA [cytoplasm]
   Note: Modeling reaction required for intercellular transport, gene unknown

491. docosanoyl-CoA transport, cell envelope-cytoplasm
   docosanoyl-CoA [cell envelope] <-> docosanoyl-CoA [cytoplasm]
   Note: Modeling reaction required for intercellular transport, gene unknown

492. 2-enoyl-CoA hydratase (3-hydroxydecanoyl-CoA), EC 1.1.1.n12, 4.2.1.119
   H2O + trans-dec-2-enoyl-CoA -> (R)-3-hydroxydecanoyl-CoA  (peroxisome)
   Genes: YALI0E15378g
   Evidence: PMID 12697341
   Note: Reaction included due to bidirectional BLAST with S. cerevisiae gene, added by getModelFromHomology

493. 3-hydroxyacyl-CoA dehydrogenase (3-oxodecanoyl-CoA), EC 1.1.1.n12, 4.2.1.119
   NAD + (R)-3-hydroxydecanoyl-CoA -> 3-oxodecanoyl-CoA + H+ + NADH  (peroxisome)
   Genes: YALI0E15378g
   Evidence: PMID 12697341
   Note: Reaction included due to bidirectional BLAST with S. cerevisiae gene, added by getModelFromHomology

494. 2-enoyl-CoA hydratase (3-hydroxydodecanoyl-CoA), EC 1.1.1.n12, 4.2.1.119
   H2O + trans-dodec-2-enoyl-CoA -> (R)-3-hydroxylauroyl-CoA  (peroxisome)
   Genes: YALI0E15378g
   Evidence: PMID 12697341
   Note: Reaction included due to bidirectional BLAST with S. cerevisiae gene, added by getModelFromHomology

495. 3-hydroxyacyl-CoA dehydrogenase (3-oxododecanoyl-CoA), EC 1.1.1.n12, 4.2.1.119
   NAD + (R)-3-hydroxylauroyl-CoA -> 3-oxolauroyl-CoA + H+ + NADH  (peroxisome)
   Genes: YALI0E15378g
   Evidence: PMID 12697341
   Note: Reaction included due to bidirectional BLAST with S. cerevisiae gene, added by getModelFromHomology

496. 2-enoyl-CoA hydratase (3-hydroxytetradecanoyl-CoA), EC 1.1.1.n12, 4.2.1.119
   H2O + trans-tetradec-2-enoyl-CoA -> (S)-3-hydroxytetradecanoyl-CoA  (peroxisome)
   Genes: YALI0E15378g
   Evidence: PMID 12697341
   Note: Reaction included due to bidirectional BLAST with S. cerevisiae gene, added by getModelFromHomology

497. 3-hydroxyacyl-CoA dehydrogenase (3-oxotetradecanoyl-CoA), EC 1.1.1.n12, 4.2.1.119
   NAD + (S)-3-hydroxytetradecanoyl-CoA -> 3-oxotetradecanoyl-CoA + H+ + NADH  (peroxisome)
   Genes: YALI0E15378g
   Note: Reaction included due to bidirectional BLAST with S. cerevisiae gene, added by getModelFromHomology

498. 2-enoyl-CoA hydratase (3-hydroxyhexadecanoyl-CoA), EC 1.1.1.n12, 4.2.1.119
   H2O + hexadec-2-enoyl-CoA -> (S)-3-hydroxypalmitoyl-CoA  (peroxisome)
   Genes: YALI0E15378g
   Evidence: PMID 12697341
   Note: Reaction included due to bidirectional BLAST with S. cerevisiae gene, added by getModelFromHomology

499. 3-hydroxyacyl-CoA dehydrogenase (3-oxohexadecanoyl-CoA), EC 1.1.1.n12, 4.2.1.119
   NAD + (S)-3-hydroxypalmitoyl-CoA -> 3-oxopalmitoyl-CoA + H+ + NADH  (peroxisome)
   Genes: YALI0E15378g
   Evidence: PMID 12697341
   Note: Reaction included due to bidirectional BLAST with S. cerevisiae gene, added by getModelFromHomology

500. 2-enoyl-CoA hydratase (3-hydroxyoctadecanoyl-CoA), EC 1.1.1.n12, 4.2.1.119
   H2O + trans-octadec-2-enoyl-CoA -> 3-hydroxyoctadecanoyl-CoA  (peroxisome)
   Genes: YALI0E15378g
   Evidence: PMID 12697341
   Note: Reaction included due to bidirectional BLAST with S. cerevisiae gene, added by getModelFromHomology

501. 3-hydroxyacyl-CoA dehydrogenase (3-oxooctadecanoyl-CoA), EC 1.1.1.n12, 4.2.1.119
   NAD + 3-hydroxyoctadecanoyl-CoA -> 3-oxooctadecanoyl-CoA + H+ + NADH  (peroxisome)
   Genes: YALI0E15378g
   Evidence: PMID 12697341
   Note: Reaction included due to bidirectional BLAST with S. cerevisiae gene, added by getModelFromHomology

502. 2-enoyl-CoA hydratase (3-hydroxyhexacosanoyl-CoA), EC 1.1.1.n12, 4.2.1.119
   H2O + trans-hexacos-2-enoyl-CoA -> (S)-3-hydroxyhexacosanoyl-CoA  (peroxisome)
   Genes: YALI0E15378g
   Evidence: PMID 12697341
   Note: Reaction included due to bidirectional BLAST with S. cerevisiae gene, added by getModelFromHomology

503. 3-hydroxyacyl-CoA dehydrogenase (3-oxohexacosanoyl-CoA), EC 1.1.1.n12, 4.2.1.119
   NAD + (S)-3-hydroxyhexacosanoyl-CoA -> 3-oxohexacosanoyl-CoA + H+ + NADH  (peroxisome)
   Genes: YALI0E15378g
   Evidence: PMID 12697341
   Note: Reaction included due to bidirectional BLAST with S. cerevisiae gene, added by getModelFromHomology

504. 2-enoyl-CoA hydratase (3-hydroxybutanoyl-CoA), EC 1.1.1.n12, 4.2.1.119
   H2O + trans-but-2-enoyl-CoA -> (R)-3-hydroxybutanoyl-CoA  (peroxisome)
   Genes: YALI0E15378g
   Evidence: PMID 12697341
   Note: Reaction included due to bidirectional BLAST with S. cerevisiae gene, added by getModelFromHomology

505. 3-hydroxyacyl-CoA dehydrogenase (3-oxobutanoyl-CoA), EC 1.1.1.n12, 4.2.1.119
   NAD + (R)-3-hydroxybutanoyl-CoA -> H+ + acetoacetyl-CoA + NADH  (peroxisome)
   Genes: YALI0E15378g
   Evidence: PMID 12697341
   Note: Reaction included due to bidirectional BLAST with S. cerevisiae gene, added by getModelFromHomology